One subsystem of AGORA 1.03 Staphylococcus intermedius ATCC 27335, a genome-scale metabolic model of Staphylococcus intermedius ATCC 27335: 13 reactions and 9 genes.

reaction | equation | compartment | EC | gene rule | PMID
DCMP Deaminase | dCMP + Water + proton ⇌ dUMP + Ammonium | cytosol | 3.5.4.12 | g.31991.CDS.1775 | -
5-Nucleotidase (dUMP) | dUMP + Water → Deoxyuridine + hydrogenphosphate | cytosol | 3.1.3.5, 3.1.3.89 | - | -
dCTP aminohydrolase (dUMP-forming) | dCTP + 2 Water → dUMP + Ammonium + Diphosphate | cytosol | - | g.31991.CDS.1032 | -
Deoxycytidine Deaminase | Deoxycytidine + Water + proton → Deoxyuridine + Ammonium | cytosol | 3.5.4.5 | g.31991.CDS.1032 or g.31991.CDS.882 | -
DUTP Diphosphatase | dUTP + Water → dUMP + proton + Diphosphate | cytosol | 3.6.1.-, 3.6.1.23, 3.6.1.9 | g.31991.CDS.1370 or g.31991.CDS.926 | -
5-Nucleotidase (UMP) | Water + UMP → hydrogenphosphate + Uridine | cytosol | 3.1.3.5 | - | -
Pyrimidine-Nucleoside Phosphorylase (Uracil) | hydrogenphosphate + Uridine ⇌ alpha-D-Ribose 1-phosphate + uracil | cytosol | 2.4.2.2, 2.4.2.3 | g.31991.CDS.1233 or (g.31991.CDS.1083 or g.31991.CDS.1148) | -
pyrimidine nucleoside phosphorylase cytosine | cytosine + alpha-D-Ribose 1-phosphate ⇌ Cytidine + hydrogenphosphate | cytosol | - | g.31991.CDS.1233 | -
Cytidine Deaminase | Cytidine + Water + proton → Ammonium + Uridine | cytosol | 3.5.4.5 | g.31991.CDS.1032 or g.31991.CDS.882 | -
5-Nucleotidase (CMP) | CMP + Water → Cytidine + hydrogenphosphate | cytosol | 3.1.3.5, 3.1.3.91 | - | -
5-Nucleotidase (dTMP) | dTMP + Water → hydrogenphosphate + Thymidine | cytosol | 3.1.3.35, 3.1.3.5, 3.1.3.89 | - | -
5, 6-Dihydrouracil:NAD+ Oxidoreductase | 5,6-dihydrouracil + Nicotinamide adenine dinucleotide → proton + Nicotinamide adenine dinucleotide - reduced + uracil | cytosol | - | g.31991.CDS.134 | -
5, 6-Dihydrothymine:NAD+ Oxidoreductase | proton + Nicotinamide adenine dinucleotide - reduced + Thymine → 5,6-dihydrothymine + Nicotinamide adenine dinucleotide | cytosol | 1.3.1.1 | g.31991.CDS.134 | -

Subsystem: Pyrimidine catabolism